One subsystem of EMBL GEMs Desulfovibrio cf magneticus IFRC170, a genome-scale metabolic model of Desulfovibrio cf magneticus IFRC170: 4 reactions.
The model file names no subsystems; reactions are grouped by the subsystem or pathway that their identifiers have in BiGG, VMH, KEGG or MetaCyc, so a group may be only a fragment of its pathway.

- (R)-3-Hydroxydodecanoyl-[acyl-carrier protein] + Coenzyme A <-> Acyl carrier protein + (R)-3-Hydroxydodecanoyl-CoA in the cytosol. 3 Hydroxyacyl ACPCoA Transacylase, no gene assigned.
- (R)-3-Hydroxytetradecanoyl-[acyl-carrier protein] + Coenzyme A <-> Acyl carrier protein + (R)-3-hydroxytetradecanoyl-coa in the cytosol. 3 Hydroxyacyl ACPCoA Transacylase, no gene assigned.
- 3-Oxotetradecanoyl-CoA + H+ + Nicotinamide adenine dinucleotide phosphate - reduced <-> Nicotinamide adenine dinucleotide phosphate + (R)-3-hydroxytetradecanoyl-coa in the cytosol. 3R  3 Hydroxyacyl CoANADP oxidoreductase (EC 1.1.1.36), no gene assigned.
- 3-Oxododecanoyl-CoA + H+ + Nicotinamide adenine dinucleotide phosphate - reduced <-> Nicotinamide adenine dinucleotide phosphate + (R)-3-Hydroxydodecanoyl-CoA in the cytosol. R  Hydroxyacyl CoANADP oxidoreductase, no gene assigned.

Subsystem: PHAs Metabolism